One subsystem of Path2Models BMID000000141182, a genome-scale metabolic model of Sphaerochaeta pleomorpha (strain ATCC BAA-1885 / DSM 22778 / Grapes): 9 reactions and 8 genes.
The model assigns no subsystems; reactions are grouped by the KEGG pathway of their KEGG reaction, so a group may be only a fragment of its pathway. Arrows are two-way because the pipeline did not curate directions.

- glycerone phosphate ⇌ D-glyceraldehyde 3-phosphate in the intracellular. D-glyceraldehyde-3-phosphate aldose-ketose-isomerase (EC 5.3.1.1), encoded by SpiGrapes_0360. KEGG R01015.
- H2O + 1D-myo-inositol 3-phosphate(2-) ⇌ myo-inositol + phosphate in the intracellular. 1D-myo-Inositol 3-phosphate phosphohydrolase (EC 3.1.3.25), encoded by SpiGrapes_0629 or SpiGrapes_2936. KEGG R01187.
- H(+) + NADH(2-) + 2,4,6/3,5-pentahydroxycyclohexanone ⇌ myo-inositol + NAD(+) in the intracellular. myo-Inositol:NAD+ 2-oxidoreductase (EC 1.1.1.18), encoded by SpiGrapes_3138. KEGG R01183.
- H2O + 1D-myo-inositol 4-phosphate(2-) ⇌ myo-inositol + phosphate in the intracellular. 1D-myo-Inositol 4-phosphate phosphohydrolase (EC 3.1.3.25), encoded by SpiGrapes_0629 or SpiGrapes_2936. KEGG R01186.
- H2O + 1D-myo-inositol 1-phosphate(2-) ⇌ myo-inositol + phosphate in the intracellular. 1D-myo-Inositol 1-phosphate phosphohydrolase (EC 3.1.3.25), encoded by SpiGrapes_0629 or SpiGrapes_2936. KEGG R01185.
- H(+) + NADH(2-) + 2D-2,3,5/4,6-pentahydroxycyclohexanone ⇌ 1D-chiro-inositol + NAD(+) in the intracellular. D-chiro-inositol:NAD+ oxidoreductase (EC 1.1.1.18, 1.1.1.n6), encoded by SpiGrapes_3138. KEGG R09951.
- H(+) + 3D-3,5/4-trihydroxycyclohexane-1,2-dione + H2O ⇌ 2,4,6/3,5-pentahydroxycyclohexanone in the intracellular. 2,4,6/3,5-Pentahydroxycyclohexanone hydro-lyase (EC 4.2.1.44), encoded by SpiGrapes_3135. KEGG R02782.
- H(+) + 3D-3,5/4-trihydroxycyclohexane-1,2-dione + H2O ⇌ H(+) + 5-deoxy-D-glucuronate in the intracellular. 3D-(3,5/4)-Trihydroxycyclohexane-1,2-dione acylhydrolase (decyclizing) (EC 3.7.1.-, 3.7.1.n2), encoded by SpiGrapes_3136. KEGG R08603.
- 5-dehydro-2-deoxy-D-gluconate ⇌ 5-deoxy-D-glucuronate in the intracellular. 5-Deoxy-glucuranate isomerase (EC 5.3.1.-, 5.3.1.n1), encoded by SpiGrapes_1427 or SpiGrapes_3137. KEGG R08503.

Genes: SpiGrapes_0360, SpiGrapes_0629, SpiGrapes_2936, SpiGrapes_3138, SpiGrapes_3135, SpiGrapes_3136, SpiGrapes_1427, SpiGrapes_3137

Subsystem: Inositol phosphate metabolism